ATP-driven transport in an organism or community that the file does not name
Subsystem of SRR9275277.asm1 (Gibbons-Lab/2021_microbiome_course_data), a genome-scale metabolic model of an organism or community that the file does not name. It holds 10 reactions and 7 genes.
The model file names no subsystems; reactions are grouped by the subsystem or pathway that their identifiers have in BiGG, VMH, KEGG or MetaCyc, so a group may be only a fragment of its pathway.

1. L-arginine transport via ABC system, EC 3.6.3.21
   L-Arginine [extracellular space] + ATP [cytosol] + H2O [cytosol] -> ADP [cytosol] + L-Arginine [cytosol] + H+ [cytosol] + Phosphate [cytosol]
   Genes: k141_16_233 or k141_52_106 or k141_66_12 or k141_66_71
   Rhea 29879, 29880; MetaNetX MNXR95952

2. L-asparagine transport via ABC system
   L-Asparagine [extracellular space] + ATP [cytosol] + H2O [cytosol] -> ADP [cytosol] + L-Asparagine [cytosol] + H+ [cytosol] + Phosphate [cytosol]
   Genes: k141_16_233 or k141_52_106 or k141_66_12
   MetaNetX MNXR96065

3. Glycine transport via ABC system
   ATP [cytosol] + Glycine [extracellular space] + H2O [cytosol] -> ADP [cytosol] + Glycine [cytosol] + H+ [cytosol] + Phosphate [cytosol]
   Genes: k141_16_233 or k141_52_106 or k141_66_12
   MetaNetX MNXR100367

4. L-lysine transport via ABC system, EC 3.6.3.21
   ATP [cytosol] + H2O [cytosol] + L-Lysine [extracellular space] -> ADP [cytosol] + H+ [cytosol] + L-Lysine [cytosol] + Phosphate [cytosol]
   Genes: k141_16_233 or k141_52_106 or k141_66_12
   Rhea 29887, 29888; MetaNetX MNXR101265

5. NAabc
   ATP [cytosol] + H2O [cytosol] + Sodium [extracellular space] -> ADP [cytosol] + H+ [cytosol] + Sodium [cytosol] + Phosphate [cytosol]
   Genes: k141_29_20 or k141_43_32

6. PHEabc
   ATP [cytosol] + H2O [cytosol] + L-Phenylalanine [extracellular space] -> ADP [cytosol] + H+ [cytosol] + L-Phenylalanine [cytosol] + Phosphate [cytosol]
   Genes: k141_16_233 or k141_52_106 or k141_66_12

7. L-serine transport via ABC system
   ATP [cytosol] + H2O [cytosol] + L-Serine [extracellular space] -> ADP [cytosol] + H+ [cytosol] + Phosphate [cytosol] + L-Serine [cytosol]
   Genes: k141_16_233 or k141_52_106 or k141_66_12
   MetaNetX MNXR104351

8. L-threonine transport via ABC system
   ATP [cytosol] + H2O [cytosol] + L-Threonine [extracellular space] -> ADP [cytosol] + H+ [cytosol] + Phosphate [cytosol] + L-Threonine [cytosol]
   Genes: k141_16_233 or k141_26_109 or k141_52_106 or k141_66_12
   MetaNetX MNXR104849

9. TRPabc
   ATP [cytosol] + H2O [cytosol] + L-Tryptophan [extracellular space] -> ADP [cytosol] + H+ [cytosol] + Phosphate [cytosol] + L-Tryptophan [cytosol]
   Genes: k141_16_233 or k141_52_106 or k141_66_12

10. TYRabc
   ATP [cytosol] + H2O [cytosol] + L-Tyrosine [extracellular space] -> ADP [cytosol] + H+ [cytosol] + Phosphate [cytosol] + L-Tyrosine [cytosol]
   Genes: k141_16_233 or k141_52_106 or k141_66_12

Genes: k141_16_233, k141_52_106, k141_66_12, k141_66_71, k141_29_20, k141_43_32, k141_26_109